A KEGG organism pathway
Organism: Serratia sp. JSRIV001 (Prokaryotes > Bacteria > Enterobacteria > Serratia)
Derived from the reference map by orthology, which does not show that the pathway is active here.
Only part of this genome's gene assignments is listed here.

Reactions:
  1D-myo-Inositol 3-phosphate => myo-Inositol. 1D-myo-Inositol 3-phosphate + H2O <=> myo-Inositol + Orthophosphate (R01187, EC 3.1.3.25). Catalysed by myo-inositol-1(or 4)-monophosphatase: suhB (KGP17_20025).
  Inositol 1-phosphate => myo-Inositol. Inositol 1-phosphate + H2O <=> myo-Inositol + Orthophosphate (R01185, EC 3.1.3.25). Catalysed by myo-inositol-1(or 4)-monophosphatase: suhB.
  2-Deoxy-5-keto-D-gluconic acid => 2-Deoxy-5-keto-D-gluconic acid 6-phosphate. 2-Deoxy-5-keto-D-gluconic acid + ATP <=> 2-Deoxy-5-keto-D-gluconic acid 6-phosphate + ADP (R05661, EC 2.7.1.92). Catalysed by 5-dehydro-2-deoxygluconokinase: iolC (KGP17_25775).
  3-Oxopropanoate => Acetyl-CoA. 3-Oxopropanoate + CoA + NAD+ <=> Acetyl-CoA + CO2 + NADH + H+ (R00705, EC 1.2.1.18, 1.2.1.27). Catalysed by malonate-semialdehyde dehydrogenase (acetylating) / methylmalonate-semialdehyde dehydrogenase: KGP17_25790.
  3-Oxopropanoate => Acetyl-CoA. 3-Oxopropanoate + CoA + NADP+ <=> Acetyl-CoA + CO2 + NADPH + H+ (R00706, EC 1.2.1.18). Catalysed by malonate-semialdehyde dehydrogenase (acetylating) / methylmalonate-semialdehyde dehydrogenase: KGP17_25790.
  Glycerone phosphate => D-Glyceraldehyde 3-phosphate. D-Glyceraldehyde 3-phosphate <=> Glycerone phosphate (R01015, EC 5.3.1.1). Catalysed by triosephosphate isomerase (TIM): tpiA (KGP17_26410).
  myo-Inositol 4-phosphate => myo-Inositol. myo-Inositol 4-phosphate + H2O <=> myo-Inositol + Orthophosphate (R01186, EC 3.1.3.25). Catalysed by myo-inositol-1(or 4)-monophosphatase: suhB.

The pathway described above: Inositol phosphate metabolism - Serratia sp. JSRIV001
KEGG pathway serv00562
Class: Metabolism > Carbohydrate metabolism
